One subsystem of KBase model GCF_001027545.1, a genome-scale metabolic model of Endomicrobium proavitum: 3 reactions and 9 genes.
The model file names no subsystems; reactions are grouped by the subsystem or pathway that their identifiers have in BiGG, VMH, KEGG or MetaCyc, so a group may be only a fragment of its pathway.

1. ATP:D-tagatose-6-phosphate 1-phosphotransferase, EC 2.7.1.11, 2.7.1.144, 2.7.1.56
   ATP + D-Tagatose 6-phosphate <=> ADP + H+ + D-Tagatose 1,6-biphosphate  (cytosol)
   Genes: Epro_RS01245

2. UDPglucose 4-epimerase, EC 5.1.3.2
   UDP-glucose <=> UDP-galactose  (cytosol)
   Genes: Epro_RS06425 and Epro_RS01715 and Epro_RS01710 and Epro_RS01965 and Epro_RS01600

3. Raffinose fructohydrolase, EC 3.2.1.26
   H2O + Melitose => D-Fructose + Melibiose  (cytosol)
   Genes: Epro_RS00630 and Epro_RS00635 and Epro_RS02685

Genes: Epro_RS01245, Epro_RS06425, Epro_RS01715, Epro_RS01710, Epro_RS01965, Epro_RS01600, Epro_RS00630, Epro_RS00635, Epro_RS02685

Subsystem: Galactose metabolism